Pathway: Other glycan degradation - Microbulbifer sp. GL-2
KEGG pathway micz00511
Organism: Microbulbifer sp. GL-2 (Prokaryotes > Bacteria > other Gammaproteobacteria > Microbulbifer)
Derived from the reference map by orthology, which does not show that the pathway is active here.
Class: Metabolism > Glycan biosynthesis and metabolism

Genes:
GL2_01630: beta-N-acetylhexosaminidase [K12373; EC 3.2.1.52]
GL2_35090: N(4)-(beta-N-acetylglucosaminyl)-L-asparaginase [K01444; EC 3.5.1.26]
